De Novo Triacylglycerol Biosynthesis TG(a-25:0/14:0/a-15:0) (SMP0107009, PW108050)

Organism: Rattus norvegicus
Category: Metabolic

Steps:
1. NADH + Dihydroxyacetone phosphate + Hydrogen Ion => NAD + Glycerol 3-phosphate; catalyst: Glycerol-3-phosphate dehydrogenase [NAD(+)], cytoplasmic (Gpd1l)
2. Anteisopentacosanoyl-CoA + Glycerol 3-phosphate => Coenzyme A + LPA(a-25:0/0:0); catalyst: Glycerol-3-phosphate acyltransferase 2, mitochondrial (Gpat2)
3. Transport: LPA(a-25:0/0:0) [Mitochondrial Outer Membrane] => LPA(a-25:0/0:0) [Endoplasmic Reticulum Membrane]
4. LPA(a-25:0/0:0) + Tetradecanoyl-CoA => Coenzyme A + PA(a-25:0/14:0); catalyst: 1-acylglycerol-3-phosphate O-acyltransferase 1
5. Water + PA(a-25:0/14:0) => DG(a-25:0/14:0/0:0) + Phosphate; catalyst: Lipin 2
6. Anteisopentadecanoyl-CoA + DG(a-25:0/14:0/0:0) => Coenzyme A + TG(a-25:0/14:0/a-15:0); catalyst: Diacylglycerol O-acyltransferase (Dgat1)

Linked pathways:
Glycolysis via Dihydroxyacetone phosphate

Proteins:
Glycerol-3-phosphate dehydrogenase [NAD(+)] (Gpd1l, D3ZAP9); Glycerol-3-phosphate acyltransferase 2, mitochondrial (Gpat2, D3ZI76); 1-acylglycerol-3-phosphate O-acyltransferase 1; Lipin 2; Diacylglycerol O-acyltransferase 1 (Dgat1, Q9ERM3)

Metabolites:
Anteisopentacosanoyl-CoA; Anteisopentadecanoyl-CoA; Coenzyme A; DG(a-25:0/14:0/0:0); Dihydroxyacetone phosphate; Glycerol 3-phosphate; Hydrogen Ion; LPA(a-25:0/0:0); NAD; NADH; PA(a-25:0/14:0); Phosphate; TG(a-25:0/14:0/a-15:0); Tetradecanoyl-CoA; Water

Description:
A triglyceride (TG, triacylglycerol, TAG, or triacylglyceride) is an ester derived from glycerol and three fatty acids. Triglycerides are the main constituents of body fat in humans and other animals, as well as vegetable fat. They are also present in the blood to enable the bidirectional transference of adipose fat and blood glucose from the liver, and are a major component of human skin oils (Wikipedia). De novo biosynthesis of triglycerides is also known as the phosphatidic acid pathway, and it is mainly associated with the liver and adipose tissue. All membrane-localized enzymes are coloured dark green in the image. First, dihydroxyacetone phosphate (or glycerone phosphate) from glycolysis is used by the cytosolic enzyme glycerol-3-phosphate dehydrogenase [NAD(+)] to synthesize sn-glycerol 3-phosphate. Second, the mitochondrial outer membrane enzyme glycerol-3-phosphate acyltransferase esterifies an acyl-group to the sn-1 position of sn-glycerol 3-phosphate to form 1-acyl-sn-glycerol 3-phosphate (lysophosphatidic acid or LPA). The next three steps are localized to the endoplasmic reticulum membrane. The enzyme 1-acyl-sn-glycerol-3-phosphate acyltransferase converts LPA into phosphatidic acid (1,2-diacyl-sn-glycerol 3-phosphate) by esterifying an acyl-group to the sn-2 position of the glycerol backbone. Next, magnesium-dependent phosphatidate phosphatase catalyzes the conversion of phosphatidic acid into diacylglycerol. Last, the enzyme diacylglycerol O-acyltransferase synthesizes triacylglycerol from diacylglycerol and a fatty acyl-CoA.